A KEGG organism pathway
Organism: Thalassospira xiamenensis (Prokaryotes > Bacteria > Alphaproteobacteria > Thalassospira) (part 4 of 9)
Derived from the reference map by orthology, which does not show that the pathway is active here.

[Reaction sequence 58]
Step 13: Cobyrinate <=> Cob(II)yrinate a,c diamide. Cobyrinate + 2 L-Glutamine + 2 ATP + 2 H2O <=> Cob(II)yrinate a,c diamide + 2 L-Glutamate + 2 ADP + 2 Orthophosphate (R05815, EC 6.3.5.11). Catalysed by cobyrinic acid a,c-diamide synthase: TH3_20775.

[Reaction sequence 59 (genes listed for only part of it)]
Step 1: CO2 + D-Ribulose 1,5-bisphosphate <=> 3-Phospho-D-glycerate. Reaction R00024. No gene is listed for this step.
Step 2: 3-Phospho-D-glycerate <=> 3-Phospho-D-glyceroyl phosphate. Reaction R01512 (pgk), as in step 7 of reaction sequence 8.
Step 3: 3-Phospho-D-glyceroyl phosphate <=> D-Glyceraldehyde 3-phosphate. Reaction R01061 (TH3_07085), as in step 6 of reaction sequence 8.
Step 4: D-Glyceraldehyde 3-phosphate <=> Glycerone phosphate. Reaction R01015 (TH3_10355), as in step 5 of reaction sequence 8.
Step 5: D-Glyceraldehyde 3-phosphate + Glycerone phosphate <=> D-Fructose 1,6-bisphosphate. Reaction R01068 (TH3_09600), as in step 4 of reaction sequence 8.
Step 6: D-Fructose 1,6-bisphosphate <=> D-Fructose 6-phosphate. Reaction R00762 (glpX), as in step 8 of reaction sequence 13.
Step 7: D-Fructose 6-phosphate + D-Glyceraldehyde 3-phosphate <=> D-Erythrose 4-phosphate + D-Xylulose 5-phosphate. Reaction R01067 (TH3_07090), as in step 1 of reaction sequence 29.
Step 8: D-Erythrose 4-phosphate + Glycerone phosphate <=> Sedoheptulose 1,7-bisphosphate. Sedoheptulose 1,7-bisphosphate <=> Glycerone phosphate + D-Erythrose 4-phosphate (R01829, EC 4.1.2.13). Catalysed by fructose-bisphosphate aldolase, class II: TH3_09600.
Step 9: From the product of step 7: D-Erythrose 4-phosphate + D-Fructose 6-phosphate <=> Sedoheptulose 7-phosphate + D-Glyceraldehyde 3-phosphate. Reaction R08575 (TH3_01390), as in step 2 of reaction sequence 29.
Step 10: From the product of step 8: Sedoheptulose 1,7-bisphosphate <=> Sedoheptulose 7-phosphate. Sedoheptulose 1,7-bisphosphate + H2O <=> Sedoheptulose 7-phosphate + Orthophosphate (R01845, EC 3.1.3.11, 3.1.3.37). Catalysed by fructose-1,6-bisphosphatase II / sedoheptulose-1,7-bisphosphatase: glpX.
Step 11: Sedoheptulose 7-phosphate + D-Glyceraldehyde 3-phosphate <=> D-Ribose 5-phosphate + D-Xylulose 5-phosphate. Reaction R01641 (TH3_07090), as in step 3 of reaction sequence 29.
Step 12: D-Ribose 5-phosphate <=> D-Ribulose 5-phosphate. Reaction R01056 (TH3_10025), as in step 5 of reaction sequence 29.
Step 13: From the product of step 11: D-Xylulose 5-phosphate <=> D-Ribulose 5-phosphate. Reaction R01529 (TH3_19180), as in step 4 of reaction sequence 29.
Step 14: D-Ribulose 5-phosphate <=> D-Ribulose 1,5-bisphosphate. Reaction R01523. No gene is listed for this step.

[Reaction sequence 60 (genes listed for only part of it)]
Step 1: beta-D-Glucose 6-phosphate <=> D-Glucono-1,5-lactone 6-phosphate. Reaction R02736 (TH3_05735), as in step 1 of reaction sequence 34. Alternatively: beta-D-Glucose 6-phosphate + NAD+ <=> D-Glucono-1,5-lactone 6-phosphate + NADH + H+ (R10907, EC 1.1.1.363). Catalysed by glucose-6-phosphate 1-dehydrogenase: TH3_05735.
Step 2: D-Glucono-1,5-lactone 6-phosphate <=> 6-Phospho-D-gluconate. Reaction R02035 (TH3_05740), as in step 2 of reaction sequence 34.
Step 3: 6-Phospho-D-gluconate <=> D-Ribulose 5-phosphate. Reaction R01528 or R10221. No gene is listed for this step.
Step 4: D-Ribulose 5-phosphate <=> D-Xylulose 5-phosphate. Reaction R01529 (TH3_19180), as in step 4 of reaction sequence 29.
Step 5: From the product of step 3: D-Ribulose 5-phosphate <=> D-Ribose 5-phosphate. Reaction R01056 (TH3_10025), as in step 5 of reaction sequence 29.
Step 6: D-Ribose 5-phosphate + D-Xylulose 5-phosphate <=> Sedoheptulose 7-phosphate + D-Glyceraldehyde 3-phosphate. Reaction R01641 (TH3_07090), as in step 3 of reaction sequence 29.
Step 7: Sedoheptulose 7-phosphate + D-Glyceraldehyde 3-phosphate <=> D-Erythrose 4-phosphate + D-Fructose 6-phosphate. Reaction R08575 (TH3_01390), as in step 2 of reaction sequence 29.
Step 8: D-Erythrose 4-phosphate + D-Xylulose 5-phosphate <=> D-Fructose 6-phosphate + D-Glyceraldehyde 3-phosphate. Reaction R01067 (TH3_07090), as in step 1 of reaction sequence 29.
Step 9: D-Fructose 6-phosphate <=> alpha-D-Glucose 6-phosphate. Reaction R13199 (TH3_10770), as in step 2 of reaction sequence 8.
Step 10: alpha-D-Glucose 6-phosphate <=> beta-D-Glucose 6-phosphate (R02739, EC 5.3.1.9). Catalysed by glucose-6-phosphate isomerase: TH3_10770.

[Reaction sequence 61 (genes listed for only part of it)]
Step 1: L-Glutamate <=> L-Glutamyl-tRNA(Glu). tRNA(Glu) + L-Glutamate + ATP <=> L-Glutamyl-tRNA(Glu) + Diphosphate + AMP (R05578, EC 6.1.1.17). Catalysed by glutamyl-tRNA synthetase: TH3_03470, gltX (TH3_10425).
Step 2: L-Glutamyl-tRNA(Glu) <=> (S)-4-Amino-5-oxopentanoate. L-Glutamyl-tRNA(Glu) + NADPH + H+ <=> (S)-4-Amino-5-oxopentanoate + tRNA(Glu) + NADP+ (R04109, EC 1.2.1.70). Catalysed by glutamyl-tRNA reductase: TH3_14765.
Step 3: (S)-4-Amino-5-oxopentanoate <=> 5-Aminolevulinate. Reaction R02272. No gene is listed for this step.
Step 4: 5-Aminolevulinate <=> Porphobilinogen. 2 5-Aminolevulinate <=> Porphobilinogen + 2 H2O (R00036, EC 4.2.1.24). Catalysed by porphobilinogen synthase: TH3_10100.
Step 5: Porphobilinogen <=> Hydroxymethylbilane. 4 Porphobilinogen + H2O <=> Hydroxymethylbilane + 4 Ammonia (R00084, EC 2.5.1.61). Catalysed by hydroxymethylbilane synthase: TH3_19140.
Step 6: Hydroxymethylbilane <=> Uroporphyrinogen III. Hydroxymethylbilane <=> Uroporphyrinogen III + H2O (R03165, EC 4.2.1.75). Catalysed by uroporphyrinogen-III synthase: TH3_19145.
Step 7: Uroporphyrinogen III <=> Coproporphyrinogen III. Uroporphyrinogen III <=> Coproporphyrinogen III + 4 CO2 (R03197, EC 4.1.1.37). Catalysed by uroporphyrinogen decarboxylase: hemE (TH3_20055).
Step 8: Coproporphyrinogen III <=> Protoporphyrinogen IX. Coproporphyrinogen III + Oxygen <=> Protoporphyrinogen IX + 2 CO2 + 2 H2O (R03220, EC 1.3.3.3). Catalysed by coproporphyrinogen III oxidase: TH3_16655. Alternatively: Coproporphyrinogen III + 2 S-Adenosyl-L-methionine <=> Protoporphyrinogen IX + 2 CO2 + 2 L-Methionine + 2 5'-Deoxyadenosine (R06895, EC 1.3.98.3). Catalysed by oxygen-independent coproporphyrinogen III oxidase: TH3_06935.
Step 9: Protoporphyrinogen IX <=> Protoporphyrin. Protoporphyrinogen IX + 3 Acceptor <=> Protoporphyrin + 3 Reduced acceptor (R12605, EC 1.3.99.-). Catalysed by protoporphyrinogen IX oxidase: TH3_20065.
Step 10: Protoporphyrin <=> Heme. Protoporphyrin + Fe2+ <=> Heme + 2 H+ (R00310, EC 4.98.1.1). Catalysed by protoporphyrin/coproporphyrin ferrochelatase: TH3_20060.

[Reaction sequence 62 (genes listed for only part of it)]
Step 1: UDP-N-acetyl-alpha-D-glucosamine <=> UDP-3-O-(3-hydroxytetradecanoyl)-N-acetylglucosamine. (3R)-3-Hydroxytetradecanoyl-[acyl-carrier protein] + UDP-N-acetyl-alpha-D-glucosamine <=> Acyl-carrier protein + UDP-3-O-(3-hydroxytetradecanoyl)-N-acetylglucosamine (R04567, EC 2.3.1.129). Catalysed by UDP-N-acetylglucosamine acyltransferase: TH3_10450.
Step 2: UDP-3-O-(3-hydroxytetradecanoyl)-N-acetylglucosamine <=> UDP-3-O-(3-hydroxytetradecanoyl)-D-glucosamine. UDP-3-O-(3-hydroxytetradecanoyl)-N-acetylglucosamine + H2O <=> UDP-3-O-(3-hydroxytetradecanoyl)-D-glucosamine + Acetate (R04587, EC 3.5.1.108). Catalysed by UDP-3-O-[3-hydroxymyristoyl] N-acetylglucosamine deacetylase: lpxC (TH3_15920).
Step 3: UDP-3-O-(3-hydroxytetradecanoyl)-D-glucosamine <=> UDP-2,3-bis(3-hydroxytetradecanoyl)glucosamine. UDP-3-O-(3-hydroxytetradecanoyl)-D-glucosamine + (3R)-3-Hydroxytetradecanoyl-[acyl-carrier protein] <=> UDP-2,3-bis(3-hydroxytetradecanoyl)glucosamine + Acyl-carrier protein (R04550, EC 2.3.1.191). Catalysed by UDP-3-O-[3-hydroxymyristoyl] glucosamine N-acyltransferase: lpxD (TH3_10460).
Step 4: UDP-2,3-bis(3-hydroxytetradecanoyl)glucosamine <=> Lipid X. UDP-2,3-bis(3-hydroxytetradecanoyl)glucosamine + H2O <=> UMP + Lipid X (R04549, EC 3.6.1.54). Catalysed by UDP-2,3-diacylglucosamine hydrolase: TH3_10445.
Step 5: UDP-2,3-bis(3-hydroxytetradecanoyl)glucosamine + Lipid X <=> Lipid A disaccharide. UDP-2,3-bis(3-hydroxytetradecanoyl)glucosamine + Lipid X <=> UDP + Lipid A disaccharide (R04606, EC 2.4.1.182). Catalysed by lipid-A-disaccharide synthase: TH3_10440.
Step 6: Lipid A disaccharide <=> 2,3,2'3'-Tetrakis(3-hydroxytetradecanoyl)-D-glucosaminyl-1,6-beta-D-glucosamine 1,4'-bisphosphate. ATP + Lipid A disaccharide <=> ADP + 2,3,2'3'-Tetrakis(3-hydroxytetradecanoyl)-D-glucosaminyl-1,6-beta-D-glucosamine 1,4'-bisphosphate (R04657, EC 2.7.1.130). Catalysed by tetraacyldisaccharide 4'-kinase: TH3_03075.
Step 7: 2,3,2'3'-Tetrakis(3-hydroxytetradecanoyl)-D-glucosaminyl-1,6-beta-D-glucosamine 1,4'-bisphosphate <=> 3-Deoxy-D-manno-octulosonyl-lipid IV(A). 2,3,2'3'-Tetrakis(3-hydroxytetradecanoyl)-D-glucosaminyl-1,6-beta-D-glucosamine 1,4'-bisphosphate + CMP-3-deoxy-D-manno-octulosonate <=> 3-Deoxy-D-manno-octulosonyl-lipid IV(A) + CMP (R04658, EC 2.4.99.12). Catalysed by 3-deoxy-D-manno-octulosonic-acid transferase: TH3_03080.
Step 8: 3-Deoxy-D-manno-octulosonyl-lipid IV(A) <=> KDO2-lipid IVA. 3-Deoxy-D-manno-octulosonyl-lipid IV(A) + CMP-3-deoxy-D-manno-octulosonate <=> KDO2-lipid IVA + CMP (R05074, EC 2.4.99.13). Catalysed by 3-deoxy-D-manno-octulosonic-acid transferase: TH3_03080.
Step 9: KDO2-lipid IVA <=> Lauroyl-KDO2-lipid IV(A). Dodecanoyl-[acyl-carrier protein] + KDO2-lipid IVA <=> Lauroyl-KDO2-lipid IV(A) + Acyl-carrier protein (R05146, EC 2.3.1.241). Catalysed by Kdo2-lipid IVA lauroyltransferase/acyltransferase: TH3_03070.
Step 10: Lauroyl-KDO2-lipid IV(A) <=> KDO2-lipid A. Reaction R05075. No gene is listed for this step.

[Reaction sequence 63 (genes listed for only part of it)]
Step 1: Uroporphyrinogen III <=> Precorrin 2. Reaction R03194 (TH3_12875, TH3_16165, TH3_20760), as in step 1 of reaction sequence 58.
Step 2: Precorrin 2 <=> Precorrin 3A. S-Adenosyl-L-methionine + Precorrin 2 <=> S-Adenosyl-L-homocysteine + Precorrin 3A + H+ (R03948, EC 2.1.1.130). Catalysed by precorrin-2/cobalt-factor-2 C20-methyltransferase: TH3_20615.
Step 3: Precorrin 3A <=> Precorrin 3B. Reaction R05217. No gene is listed for this step.
Step 4: Precorrin 3B <=> Precorrin 4. S-Adenosyl-L-methionine + Precorrin 3B <=> S-Adenosyl-L-homocysteine + Precorrin 4 (R05180, EC 2.1.1.131). Catalysed by cobalt-precorrin 5A hydrolase / cobalt-factor III methyltransferase / precorrin-3B C17-methyltransferase: TH3_20610.
Step 5: Precorrin 4 <=> Precorrin 5. S-Adenosyl-L-methionine + Precorrin 4 <=> S-Adenosyl-L-homocysteine + Precorrin 5 (R05181, EC 2.1.1.133). Catalysed by precorrin-4/cobalt-precorrin-4 C11-methyltransferase: TH3_20605.
Step 6: Precorrin 5 <=> Precorrin 6X. Reaction R05219. No gene is listed for this step.
Step 7: Precorrin 6X <=> Precorrin 6Y. Precorrin 6Y + NADP+ <=> Precorrin 6X + NADPH + H+ (R05150, EC 1.3.1.54). Catalysed by precorrin-6A/cobalt-precorrin-6A reductase: TH3_20750.
Step 8: Precorrin 6Y <=> Precorrin 8X. 2 S-Adenosyl-L-methionine + Precorrin 6Y <=> 2 S-Adenosyl-L-homocysteine + Precorrin 8X + CO2 (R05149, EC 2.1.1.132). Catalysed by precorrin-6B C5,15-methyltransferase / cobalt-precorrin-6B C5,C15-methyltransferase: TH3_20620.
Step 9: Precorrin 8X <=> Hydrogenobyrinate (R05177, EC 5.4.99.61). Catalysed by precorrin-8X/cobalt-precorrin-8 methylmutase: cobH.
Step 10: Hydrogenobyrinate <=> Hydrogenobyrinate a,c diamide. Hydrogenobyrinate + 2 L-Glutamine + 2 ATP + 2 H2O <=> Hydrogenobyrinate a,c diamide + 2 Orthophosphate + 2 L-Glutamate + 2 ADP (R05224, EC 6.3.5.9). Catalysed by cobyrinic acid a,c-diamide synthase: TH3_20775.
Step 11: Hydrogenobyrinate a,c diamide <=> Cob(II)yrinate a,c diamide. Hydrogenobyrinate a,c diamide + Cobalt ion + ATP + H2O <=> Cob(II)yrinate a,c diamide + Orthophosphate + ADP + H+ (R05227, EC 6.6.1.2). Catalysed by cobaltochelatase CobN: TH3_20690; cobaltochelatase CobS: TH3_02145; cobaltochelatase CobT: TH3_02150.

[Reaction sequence 64 (genes listed for only part of it)]
Step 1: GTP <=> 2,5-Diamino-6-(5-phospho-D-ribosylamino)pyrimidin-4(3H)-one. GTP + 4 H2O <=> Formate + 2,5-Diamino-6-(5-phospho-D-ribosylamino)pyrimidin-4(3H)-one + 2 Orthophosphate (R00425, EC 3.5.4.25). Catalysed by GTP cyclohydrolase II: TH3_19885; 3,4-dihydroxy 2-butanone 4-phosphate synthase / GTP cyclohydrolase II: TH3_10000.
Step 2: 2,5-Diamino-6-(5-phospho-D-ribosylamino)pyrimidin-4(3H)-one <=> 5-Amino-6-(5'-phosphoribosylamino)uracil. 2,5-Diamino-6-(5-phospho-D-ribosylamino)pyrimidin-4(3H)-one + H2O <=> 5-Amino-6-(5'-phosphoribosylamino)uracil + Ammonia (R03459, EC 3.5.4.26). Catalysed by diaminohydroxyphosphoribosylaminopyrimidine deaminase / 5-amino-6-(5-phosphoribosylamino)uracil reductase: TH3_10010.
Step 3: 5-Amino-6-(5'-phosphoribosylamino)uracil <=> 5-Amino-6-(5'-phospho-D-ribitylamino)uracil. 5-Amino-6-(5'-phospho-D-ribitylamino)uracil + NADP+ <=> 5-Amino-6-(5'-phosphoribosylamino)uracil + NADPH + H+ (R03458, EC 1.1.1.193). Catalysed by diaminohydroxyphosphoribosylaminopyrimidine deaminase / 5-amino-6-(5-phosphoribosylamino)uracil reductase: TH3_10010.
Step 4: 5-Amino-6-(5'-phospho-D-ribitylamino)uracil <=> 5-Amino-6-(1-D-ribitylamino)uracil. Reaction R07280. No gene is listed for this step.
Step 5: New starting compound: D-Ribulose 5-phosphate <=> L-3,4-Dihydroxybutan-2-one 4-phosphate. D-Ribulose 5-phosphate <=> L-3,4-Dihydroxybutan-2-one 4-phosphate + Formate (R07281, EC 4.1.99.12). Catalysed by 3,4-dihydroxy 2-butanone 4-phosphate synthase: ribB (TH3_09450); 3,4-dihydroxy 2-butanone 4-phosphate synthase / GTP cyclohydrolase II: TH3_10000.
Step 6: 5-Amino-6-(1-D-ribitylamino)uracil + L-3,4-Dihydroxybutan-2-one 4-phosphate <=> 6,7-Dimethyl-8-(D-ribityl)lumazine. 5-Amino-6-(1-D-ribitylamino)uracil + L-3,4-Dihydroxybutan-2-one 4-phosphate <=> 6,7-Dimethyl-8-(D-ribityl)lumazine + 2 H2O + Orthophosphate (R04457, EC 2.5.1.78). Catalysed by 6,7-dimethyl-8-ribityllumazine synthase: TH3_09995.
Step 7: 6,7-Dimethyl-8-(D-ribityl)lumazine <=> Riboflavin. 2 6,7-Dimethyl-8-(D-ribityl)lumazine <=> Riboflavin + 5-Amino-6-(1-D-ribitylamino)uracil (R00066, EC 2.5.1.9). Catalysed by riboflavin synthase: TH3_10005.
Step 8: Riboflavin <=> FMN. ATP + Riboflavin <=> ADP + FMN (R00549, EC 2.7.1.26). Catalysed by riboflavin kinase / FMN adenylyltransferase: TH3_16905.
Step 9: FMN <=> FAD. ATP + FMN <=> Diphosphate + FAD (R00161, EC 2.7.7.2). Catalysed by riboflavin kinase / FMN adenylyltransferase: TH3_16905.

[Reaction sequence 65 (genes listed for only part of it)]
Step 1: D-Glyceraldehyde 3-phosphate + Pyruvate <=> 1-Deoxy-D-xylulose 5-phosphate. Pyruvate + D-Glyceraldehyde 3-phosphate <=> 1-Deoxy-D-xylulose 5-phosphate + CO2 (R05636, EC 2.2.1.7). Catalysed by 1-deoxy-D-xylulose-5-phosphate synthase: TH3_06590.
Step 2: 1-Deoxy-D-xylulose 5-phosphate <=> 2-C-Methyl-D-erythritol 4-phosphate. 2-C-Methyl-D-erythritol 4-phosphate + NADP+ <=> 1-Deoxy-D-xylulose 5-phosphate + NADPH + H+ (R05688, EC 1.1.1.267). Catalysed by 1-deoxy-D-xylulose-5-phosphate reductoisomerase: TH3_10480.
Step 3: 2-C-Methyl-D-erythritol 4-phosphate <=> 4-(Cytidine 5'-diphospho)-2-C-methyl-D-erythritol. 2-C-Methyl-D-erythritol 4-phosphate + CTP <=> 4-(Cytidine 5'-diphospho)-2-C-methyl-D-erythritol + Diphosphate (R05633, EC 2.7.7.60). Catalysed by 2-C-methyl-D-erythritol 4-phosphate cytidylyltransferase / 2-C-methyl-D-erythritol 2,4-cyclodiphosphate synthase: TH3_09925.
Step 4: 4-(Cytidine 5'-diphospho)-2-C-methyl-D-erythritol <=> 2-Phospho-4-(cytidine 5'-diphospho)-2-C-methyl-D-erythritol. 4-(Cytidine 5'-diphospho)-2-C-methyl-D-erythritol + ATP <=> 2-Phospho-4-(cytidine 5'-diphospho)-2-C-methyl-D-erythritol + ADP (R05634, EC 2.7.1.148). Catalysed by 4-diphosphocytidyl-2-C-methyl-D-erythritol kinase: TH3_17360.
Step 5: 2-Phospho-4-(cytidine 5'-diphospho)-2-C-methyl-D-erythritol <=> 2-C-Methyl-D-erythritol 2,4-cyclodiphosphate. 2-Phospho-4-(cytidine 5'-diphospho)-2-C-methyl-D-erythritol <=> 2-C-Methyl-D-erythritol 2,4-cyclodiphosphate + CMP (R05637, EC 4.6.1.12). Catalysed by 2-C-methyl-D-erythritol 4-phosphate cytidylyltransferase / 2-C-methyl-D-erythritol 2,4-cyclodiphosphate synthase: TH3_09925.
Step 6: 2-C-Methyl-D-erythritol 2,4-cyclodiphosphate <=> 1-Hydroxy-2-methyl-2-butenyl 4-diphosphate. 2-C-Methyl-D-erythritol 2,4-cyclodiphosphate + 2 Reduced ferredoxin <=> 1-Hydroxy-2-methyl-2-butenyl 4-diphosphate + H2O + 2 Oxidized ferredoxin (R08689, EC 1.17.7.1). Catalysed by (E)-4-hydroxy-3-methylbut-2-enyl-diphosphate synthase: ispG (TH3_14775). Alternatively: 1-Hydroxy-2-methyl-2-butenyl 4-diphosphate + H2O + Oxidized flavodoxin <=> 2-C-Methyl-D-erythritol 2,4-cyclodiphosphate + Reduced flavodoxin (R10859, EC 1.17.7.3). Catalysed by (E)-4-hydroxy-3-methylbut-2-enyl-diphosphate synthase: ispG.
Step 7: 1-Hydroxy-2-methyl-2-butenyl 4-diphosphate <=> Isopentenyl diphosphate. 1-Hydroxy-2-methyl-2-butenyl 4-diphosphate + 2 Reduced ferredoxin + 2 H+ <=> Isopentenyl diphosphate + 2 Oxidized ferredoxin + H2O (R05884, EC 1.17.7.4). Catalysed by 4-hydroxy-3-methylbut-2-en-1-yl diphosphate reductase: TH3_17570.
Step 8: Isopentenyl diphosphate <=> Dimethylallyl diphosphate. Reaction R01123. No gene is listed for this step.

[Reaction sequence 66 (genes listed for only part of it)]
Step 1: Malonyl-[acyl-carrier protein] <=> Malonyl-[acp] methyl ester. Reaction R09543. No gene is listed for this step.
Step 2: Malonyl-[acp] methyl ester <=> 3-Ketoglutaryl-[acp] methyl ester. Malonyl-[acp] methyl ester + Malonyl-[acyl-carrier protein] <=> 3-Ketoglutaryl-[acp] methyl ester + CO2 + Acyl-carrier protein (R10115, EC 2.3.1.179, 2.3.1.41). Catalysed by 3-oxoacyl-[acyl-carrier-protein] synthase I: TH3_13970; 3-oxoacyl-[acyl-carrier-protein] synthase II: TH3_12290, TH3_13985.
Step 3: 3-Ketoglutaryl-[acp] methyl ester <=> 3-Hydroxyglutaryl-[acp] methyl ester. 3-Ketoglutaryl-[acp] methyl ester + NADPH + H+ <=> 3-Hydroxyglutaryl-[acp] methyl ester + NADP+ (R10116, EC 1.1.1.100). Catalysed by 3-oxoacyl-[acyl-carrier protein] reductase: TH3_12300, TH3_12925, TH3_13980, TH3_20185.
Step 4: 3-Hydroxyglutaryl-[acp] methyl ester <=> Enoylglutaryl-[acp] methyl ester. 3-Hydroxyglutaryl-[acp] methyl ester <=> Enoylglutaryl-[acp] methyl ester + H2O (R10117, EC 4.2.1.59). Catalysed by 3-hydroxyacyl-[acyl-carrier-protein] dehydratase: TH3_10455.
Step 5: Enoylglutaryl-[acp] methyl ester <=> Glutaryl-[acp] methyl ester. Enoylglutaryl-[acp] methyl ester + NADPH + H+ <=> Glutaryl-[acp] methyl ester + NADP+ (R10118, EC 1.3.1.10). Catalysed by enoyl-[acyl-carrier protein] reductase I: TH3_06685, TH3_18910.
Step 6: Glutaryl-[acp] methyl ester <=> 3-Ketopimeloyl-[acp] methyl ester. Glutaryl-[acp] methyl ester + Malonyl-[acyl-carrier protein] <=> 3-Ketopimeloyl-[acp] methyl ester + CO2 + Acyl-carrier protein (R10119, EC 2.3.1.179, 2.3.1.41). Catalysed by 3-oxoacyl-[acyl-carrier-protein] synthase I: TH3_13970; 3-oxoacyl-[acyl-carrier-protein] synthase II: TH3_12290, TH3_13985.
Step 7: 3-Ketopimeloyl-[acp] methyl ester <=> 3-Hydroxypimeloyl-[acp] methyl ester. 3-Ketopimeloyl-[acp] methyl ester + NADPH + H+ <=> 3-Hydroxypimeloyl-[acp] methyl ester + NADP+ (R10120, EC 1.1.1.100). Catalysed by 3-oxoacyl-[acyl-carrier protein] reductase: TH3_12300, TH3_12925, TH3_13980, TH3_20185.
Step 8: 3-Hydroxypimeloyl-[acp] methyl ester <=> Enoylpimeloyl-[acp] methyl ester. 3-Hydroxypimeloyl-[acp] methyl ester <=> Enoylpimeloyl-[acp] methyl ester + H2O (R10121, EC 4.2.1.59). Catalysed by 3-hydroxyacyl-[acyl-carrier-protein] dehydratase: TH3_10455.
Step 9: Enoylpimeloyl-[acp] methyl ester <=> Pimeloyl-[acyl-carrier protein] methyl ester. Enoylpimeloyl-[acp] methyl ester + NADPH + H+ <=> Pimeloyl-[acyl-carrier protein] methyl ester + NADP+ (R10122, EC 1.3.1.10). Catalysed by enoyl-[acyl-carrier protein] reductase I: TH3_06685, TH3_18910.
Step 10: Pimeloyl-[acyl-carrier protein] methyl ester <=> Pimeloyl-[acyl-carrier protein]. Reaction R09725. No gene is listed for this step.

[Reaction sequence 67 (genes listed for only part of it)]
Step 1: Chorismate <=> 4-Hydroxybenzoate. Reaction R01302. No gene is listed for this step.
Step 2: 4-Hydroxybenzoate + all-trans-Polyprenyl diphosphate <=> 4-Hydroxy-3-polyprenylbenzoate. all-trans-Polyprenyl diphosphate + 4-Hydroxybenzoate <=> 4-Hydroxy-3-polyprenylbenzoate + Diphosphate (R05000, EC 2.5.1.39). Catalysed by 4-hydroxybenzoate polyprenyltransferase: TH3_03160.
Step 3: 4-Hydroxy-3-polyprenylbenzoate <=> 2-Polyprenylphenol. 2-Polyprenylphenol + CO2 <=> 4-Hydroxy-3-polyprenylbenzoate (R04985, EC 4.1.1.98). Catalysed by 4-hydroxy-3-polyprenylbenzoate decarboxylase: TH3_03135; flavin prenyltransferase: TH3_14610.
Step 4: 2-Polyprenylphenol <=> 2-Polyprenyl-6-hydroxyphenol. 2-Polyprenylphenol + Prephenate + Acceptor <=> 2-Polyprenyl-6-hydroxyphenol + Phenylpyruvate + CO2 + Reduced acceptor (R13439, EC 1.97.1.15). Catalysed by 2-(all-trans-polyprenyl)phenol 6-hydroxylase (prephenate) UbiU: TH3_16250; 2-(all-trans-polyprenyl)phenol 6-hydroxylase (prephenate) UbiV: TH3_16255.
Step 5: 2-Polyprenyl-6-hydroxyphenol <=> 2-Polyprenyl-6-methoxyphenol. 2-Polyprenyl-6-hydroxyphenol + S-Adenosyl-L-methionine <=> 2-Polyprenyl-6-methoxyphenol + S-Adenosyl-L-homocysteine (R08769, EC 2.1.1.222). Catalysed by 2-polyprenyl-6-hydroxyphenyl methylase / 3-demethylubiquinone-9 3-methyltransferase: TH3_14800.
Step 6: 2-Polyprenyl-6-methoxyphenol <=> 2-Methoxy-6-all-trans-polyprenyl-1,4-benzoquinol. 2-Polyprenyl-6-methoxyphenol + Prephenate + Acceptor <=> 2-Methoxy-6-all-trans-polyprenyl-1,4-benzoquinol + Phenylpyruvate + CO2 + Reduced acceptor (R13440, EC 1.97.1.15). Catalysed by 2-(all-trans-polyprenyl)phenol 6-hydroxylase (prephenate) UbiU: TH3_16250; 2-(all-trans-polyprenyl)phenol 6-hydroxylase (prephenate) UbiV: TH3_16255.
Step 7: 2-Methoxy-6-all-trans-polyprenyl-1,4-benzoquinol <=> 5-Methoxy-2-methyl-3-(all-trans-polyprenyl)benzene-1,4-diol. S-Adenosyl-L-methionine + 2-Methoxy-6-all-trans-polyprenyl-1,4-benzoquinol <=> S-Adenosyl-L-homocysteine + 5-Methoxy-2-methyl-3-(all-trans-polyprenyl)benzene-1,4-diol (R09737, EC 2.1.1.201). Catalysed by demethylmenaquinone methyltransferase / 2-methoxy-6-polyprenyl-1,4-benzoquinol methylase: TH3_00605.
Step 8: 5-Methoxy-2-methyl-3-(all-trans-polyprenyl)benzene-1,4-diol <=> 3-Demethylubiquinol. 5-Methoxy-2-methyl-3-(all-trans-polyprenyl)benzene-1,4-diol + Prephenate + Acceptor <=> 3-Demethylubiquinol + Phenylpyruvate + CO2 + Reduced acceptor (R13441, EC 1.97.1.15). Catalysed by 2-(all-trans-polyprenyl)phenol 6-hydroxylase (prephenate) UbiU: TH3_16250; 2-(all-trans-polyprenyl)phenol 6-hydroxylase (prephenate) UbiV: TH3_16255.
Step 9: 3-Demethylubiquinol <=> Ubiquinol. S-Adenosyl-L-methionine + 3-Demethylubiquinol <=> S-Adenosyl-L-homocysteine + Ubiquinol (R12657, EC 2.1.1.64). Catalysed by 2-polyprenyl-6-hydroxyphenyl methylase / 3-demethylubiquinone-9 3-methyltransferase: TH3_14800.

[Reaction sequence 68 (genes listed for only part of it)]
Step 1: Glycine <=> L-Serine. 5,10-Methylenetetrahydrofolate + Glycine + H2O <=> Tetrahydrofolate + L-Serine (R00945, EC 2.1.2.1). Catalysed by glycine hydroxymethyltransferase: TH3_10020.
Step 2: L-Serine <=> Hydroxypyruvate. Reaction R00588. No gene is listed for this step.
Step 3: Hydroxypyruvate <=> D-Glycerate. D-Glycerate + NAD+ <=> Hydroxypyruvate + NADH + H+ (R01388, EC 1.1.1.26, 1.1.1.81). Catalysed by glyoxylate reductase: TH3_02765; glyoxylate/hydroxypyruvate reductase: TH3_20195.
Step 4: D-Glycerate <=> 2-Phospho-D-glycerate. D-Glycerate + ATP <=> 2-Phospho-D-glycerate + ADP (R08572, EC 2.7.1.165). Catalysed by glycerate 2-kinase: TH3_06970.
Step 5: 2-Phospho-D-glycerate <=> Phosphoenolpyruvate. Reaction R00658 (TH3_10335), as in step 9 of reaction sequence 8.
Step 6: Phosphoenolpyruvate <=> Oxaloacetate. Reaction R00345. No gene is listed for this step.
Step 7: Oxaloacetate <=> (S)-Malate. Reaction R00342 (TH3_01305), as in step 10 of reaction sequence 4.
Step 8: (S)-Malate <=> L-Malyl-CoA. Reaction R01256. No gene is listed for this step.
Step 9: L-Malyl-CoA <=> Glyoxylate. Reaction R00473 (TH3_02680), as in step 10 of reaction sequence 56.
Step 10: Glyoxylate <=> Glycine. Reaction R00588. No gene is listed for this step.

[Reaction sequence 69]
Step 1: L-Glutamine <=> Carbamoyl phosphate. 2 ATP + L-Glutamine + HCO3- + H2O <=> 2 ADP + Orthophosphate + L-Glutamate + Carbamoyl phosphate (R00575, EC 6.3.5.5). Catalysed by carbamoyl-phosphate synthase large subunit: TH3_16340; carbamoyl-phosphate synthase small subunit: TH3_16335.
Step 2: Carbamoyl phosphate <=> N-Carbamoyl-L-aspartate. Carbamoyl phosphate + L-Aspartate <=> Orthophosphate + N-Carbamoyl-L-aspartate (R01397, EC 2.1.3.2). Catalysed by aspartate carbamoyltransferase catalytic subunit: TH3_08955.
Step 3: N-Carbamoyl-L-aspartate <=> (S)-Dihydroorotate. (S)-Dihydroorotate + H2O <=> N-Carbamoyl-L-aspartate (R01993, EC 3.5.2.3). Catalysed by dihydroorotase: TH3_08950, TH3_11615.
Step 4: (S)-Dihydroorotate <=> Orotate. (S)-Dihydroorotate + Quinone <=> Orotate + Hydroquinone (R01868, EC 1.3.5.2). Catalysed by dihydroorotate dehydrogenase: TH3_04940.
Step 5: Orotate + 5-Phospho-alpha-D-ribose 1-diphosphate <=> Orotidine 5'-phosphate. Orotidine 5'-phosphate + Diphosphate <=> Orotate + 5-Phospho-alpha-D-ribose 1-diphosphate (R01870, EC 2.4.2.10). Catalysed by orotate phosphoribosyltransferase: pyrE (TH3_06840).
Step 6: Orotidine 5'-phosphate <=> UMP. Orotidine 5'-phosphate <=> UMP + CO2 (R00965, EC 4.1.1.23). Catalysed by orotidine-5'-phosphate decarboxylase: TH3_20865.

[Reaction sequence 70 (genes listed for only part of it)]
Step 1: L-Leucine <=> 4-Methyl-2-oxopentanoate. L-Leucine + 2-Oxoglutarate <=> 4-Methyl-2-oxopentanoate + L-Glutamate (R01090, EC 2.6.1.42). Catalysed by branched-chain amino acid aminotransferase: TH3_04650, TH3_09435, TH3_16630.
Step 2: 4-Methyl-2-oxopentanoate + Enzyme N6-(lipoyl)lysine => [Dihydrolipoyllysine-residue (2-methylpropanoyl)transferase] S-(3-methylbutanoyl)dihydrolipoyllysine. Reaction R07601 then R07602. No gene is listed for this step.
Step 3: [Dihydrolipoyllysine-residue (2-methylpropanoyl)transferase] S-(3-methylbutanoyl)dihydrolipoyllysine <=> 3-Methylbutanoyl-CoA + Enzyme N6-(dihydrolipoyl)lysine. Reaction R04097. No gene is listed for this step.
Step 4: Enzyme N6-(dihydrolipoyl)lysine <=> Enzyme N6-(lipoyl)lysine. Reaction R07618 (TH3_01280, TH3_10310), as in step 6 of reaction sequence 4.
Step 5: From the product of step 3: 3-Methylbutanoyl-CoA <=> 3-Methylcrotonyl-CoA. 3-Methylbutanoyl-CoA + FAD <=> 3-Methylcrotonyl-CoA + FADH2 (R04095, EC 1.3.8.4, 1.3.8.7). Catalysed by acyl-CoA dehydrogenase: TH3_14040; isovaleryl-CoA dehydrogenase: TH3_18545.
Step 6: 3-Methylcrotonyl-CoA <=> 3-Methylglutaconyl-CoA. ATP + 3-Methylcrotonyl-CoA + HCO3- <=> ADP + Orthophosphate + 3-Methylglutaconyl-CoA (R04138, EC 6.4.1.4). Catalysed by 3-methylcrotonyl-CoA carboxylase alpha subunit: TH3_12155; 3-methylcrotonyl-CoA carboxylase beta subunit: TH3_12145.
Step 7: 3-Methylglutaconyl-CoA <=> (S)-3-Hydroxy-3-methylglutaryl-CoA. (S)-3-Hydroxy-3-methylglutaryl-CoA <=> 3-Methylglutaconyl-CoA + H2O (R02085, EC 4.2.1.18). Catalysed by methylglutaconyl-CoA hydratase: TH3_12150.
Step 8: (S)-3-Hydroxy-3-methylglutaryl-CoA <=> Acetoacetate. (S)-3-Hydroxy-3-methylglutaryl-CoA <=> Acetyl-CoA + Acetoacetate (R01360, EC 4.1.3.4). Catalysed by hydroxymethylglutaryl-CoA lyase: TH3_12160.

[Reaction sequence 71 (genes listed for only part of it)]
Step 1: L-Tryptophan <=> L-Formylkynurenine. L-Tryptophan + Oxygen <=> L-Formylkynurenine (R00678, EC 1.13.11.11). Catalysed by tryptophan 2,3-dioxygenase: TH3_14025.
Step 2: L-Formylkynurenine <=> L-Kynurenine. L-Formylkynurenine + H2O <=> Formate + L-Kynurenine (R01959, EC 3.5.1.9). Catalysed by arylformamidase: TH3_10945, TH3_14065.
Step 3: L-Kynurenine <=> 3-Hydroxy-L-kynurenine. Reaction R01960. No gene is listed for this step.
Step 4: 3-Hydroxy-L-kynurenine <=> 3-Hydroxyanthranilate. 3-Hydroxy-L-kynurenine + H2O <=> 3-Hydroxyanthranilate + L-Alanine (R02668, EC 3.7.1.3). Catalysed by kynureninase: TH3_14030.
Step 5: 3-Hydroxyanthranilate <=> 2-Amino-3-carboxymuconate semialdehyde. Reaction R02665. No gene is listed for this step.
Step 6: 2-Amino-3-carboxymuconate semialdehyde <=> Quinolinate. Quinolinate + H2O <=> 2-Amino-3-carboxymuconate semialdehyde (R04293). Non-enzymatic.
Step 7: Quinolinate <=> Nicotinate D-ribonucleotide. Reaction R03348 (TH3_01335), as in step 3 of reaction sequence 28.
Step 8: Nicotinate D-ribonucleotide <=> Deamino-NAD+. Reaction R03005 (TH3_01865), as in step 4 of reaction sequence 28.
Step 9: Deamino-NAD+ <=> NAD+. Reaction R00189 (TH3_03465), as in step 5 of reaction sequence 28.

[Reaction sequence 72 (genes listed for only part of it)]
Step 1: Sulfur-carrier protein <=> Adenylyl-[sulfur-carrier protein]. Reaction R07459. No gene is listed for this step.
Step 2: Adenylyl-[sulfur-carrier protein] <=> Thiocarboxy-[sulfur-carrier protein]. Reaction R07461. No gene is listed for this step.
Step 3: New starting compound: L-Tyrosine <=> Iminoglycine. Reaction R10246. No gene is listed for this step.
Step 4: 1-Deoxy-D-xylulose 5-phosphate + Iminoglycine + Thiocarboxy-[sulfur-carrier protein] <=> 2-[(2R,5Z)-2-Carboxy-4-methylthiazol-5(2H)-ylidene]ethyl phosphate. 1-Deoxy-D-xylulose 5-phosphate + Iminoglycine + Thiocarboxy-[sulfur-carrier protein] <=> 2-[(2R,5Z)-2-Carboxy-4-methylthiazol-5(2H)-ylidene]ethyl phosphate + Sulfur-carrier protein + 2 H2O (R10247, EC 2.8.1.10). Catalysed by thiazole synthase: TH3_11980.
Step 5: 2-[(2R,5Z)-2-Carboxy-4-methylthiazol-5(2H)-ylidene]ethyl phosphate <=> 2-(2-Carboxy-4-methylthiazol-5-yl)ethyl phosphate. Reaction R09977. No gene is listed for this step.
Step 6: New starting compound: Aminoimidazole ribotide <=> 4-Amino-2-methyl-5-(phosphooxymethyl)pyrimidine. Aminoimidazole ribotide + S-Adenosyl-L-methionine <=> 4-Amino-2-methyl-5-(phosphooxymethyl)pyrimidine + 5'-Deoxyadenosine + L-Methionine + Formate + CO (R03472, EC 4.1.99.17). Catalysed by phosphomethylpyrimidine synthase: TH3_01460.
Step 7: 4-Amino-2-methyl-5-(phosphooxymethyl)pyrimidine <=> 4-Amino-5-hydroxymethyl-2-methylpyrimidine diphosphate. ATP + 4-Amino-2-methyl-5-(phosphooxymethyl)pyrimidine <=> ADP + 4-Amino-5-hydroxymethyl-2-methylpyrimidine diphosphate (R04509, EC 2.7.4.7). Catalysed by hydroxymethylpyrimidine/phosphomethylpyrimidine kinase: TH3_07220.
Step 8: 4-Amino-5-hydroxymethyl-2-methylpyrimidine diphosphate + 2-(2-Carboxy-4-methylthiazol-5-yl)ethyl phosphate <=> Thiamin monophosphate. 4-Amino-5-hydroxymethyl-2-methylpyrimidine diphosphate + 2-(2-Carboxy-4-methylthiazol-5-yl)ethyl phosphate <=> Thiamin monophosphate + Diphosphate + CO2 (R10712, EC 2.5.1.3). Catalysed by thiamine-phosphate pyrophosphorylase: TH3_07075, TH3_19900.

Name of this pathway: Metabolic pathways - Thalassospira xiamenensis
KEGG pathway txi01100
